One subsystem of BIN_10 (celawson87/reverseEcology), a genome-scale metabolic model of an organism or community that the file does not name: 8 reactions and 5 genes.
The model file names no subsystems; reactions are grouped by the subsystem or pathway that their identifiers have in BiGG, VMH, KEGG or MetaCyc, so a group may be only a fragment of its pathway.

reaction | equation | compartment | EC | gene rule | PMID
5-amino-6-(5-phosphoribitylamino)uracil:NADP+ 1'-oxidoreductase | NADP + 5-Amino-6--5-phosphoribitylaminouracil ⇌ NADPH + H+ + 5-Amino-6--5-phosphoribosylaminouracil | cytosol | 1.1.1.193 | BIN_10_CDS_2004 | -
GTP 7,8-8,9-dihydrolase (pyrophosphate-forming) | 3 H2O + GTP → PPi + Formate + H+ + 2,5-Diamino-6-(5'-phosphoribosylamino)-4-pyrimidineone | cytosol | 3.5.4.25 | BIN_10_CDS_2006 | -
2,5-Diamino-6-hydroxy-4-(5-phosphoribosylamino)-pyrimidine | H2O + H+ + 2,5-Diamino-6-(5'-phosphoribosylamino)-4-pyrimidineone → NH3 + 5-Amino-6--5-phosphoribosylaminouracil | cytosol | 3.5.4.26 | BIN_10_CDS_2004 and BIN_10_CDS_2004 | -
3,4-Dihydroxy-2-butanone 4-phosphate synthase | D-Ribulose5-phosphate → Formate + H+ + 3-4-dihydroxy-2-butanone4-phosphate | cytosol | 4.1.99.12 | BIN_10_CDS_2006 and BIN_10_CDS_2006 | -
6,7-Dimethyl-8-(1-D-ribityl)lumazine:6,7-dimethyl-8-(1-D-ribityl) | 4--1-D-Ribitylamino-5-aminouracil + 3-4-dihydroxy-2-butanone4-phosphate ⇌ 2 H2O + Phosphate + H+ + 6-7-Dimethyl-8--1-D-ribityllumazine | cytosol | 2.5.1.78 | BIN_10_CDS_2007 | -
6,7-Dimethyl-8-(1-D-ribityl)lumazine:6,7-dimethyl-8-(1-D-ribityl) | 2 6-7-Dimethyl-8--1-D-ribityllumazine → Riboflavin + 4--1-D-Ribitylamino-5-aminouracil | cytosol | 2.5.1.9 | BIN_10_CDS_2005 | -
ATP:riboflavin 5'-phosphotransferase | ATP + Riboflavin ⇌ ADP + FMN | cytosol | 2.7.1.26 | BIN_10_CDS_943 and BIN_10_CDS_943 | -
ATP:FMN adenylyltransferase | ATP + FMN → PPi + FAD | cytosol | 2.7.7.2 | BIN_10_CDS_943 and BIN_10_CDS_943 | -

Subsystem: Riboflavin metabolism